Metabolic pathways - Legionella pneumophila Corby (part 1 of 6)
KEGG pathway lpc01100
Organism: Legionella pneumophila Corby (Prokaryotes > Bacteria > other Gammaproteobacteria > Legionella)
Genes are placed on KEGG's reference pathway by orthology. The organism may not use every step.
Class: Pathway map

Fatty acid biosynthesis, elongation (module M00083, complete in this genome)
(1) Acetyl-[acyl-carrier protein] + Malonyl-[acyl-carrier protein] <=> Acetoacetyl-[acp]. Acetyl-[acyl-carrier protein] + Malonyl-[acyl-carrier protein] <=> Acetoacetyl-[acp] + CO2 + Acyl-carrier protein (R04355, EC 2.3.1.179, 2.3.1.41). Catalysed by 3-oxoacyl-[acyl-carrier-protein] synthase I: fabFn (LPC_2982), fabFc (LPC_2983); 3-oxoacyl-[acyl-carrier-protein] synthase II: fabF (LPC_0121), fabF (LPC_0813), LPC_1412.
(2) Acetoacetyl-[acp] <=> (3R)-3-Hydroxybutanoyl-[acyl-carrier protein]. (3R)-3-Hydroxybutanoyl-[acyl-carrier protein] + NADP+ <=> Acetoacetyl-[acp] + NADPH + H+ (R04533, EC 1.1.1.100). Catalysed by 3-oxoacyl-[acyl-carrier protein] reductase: LPC_0811, fabG (LPC_1699).
(3) (3R)-3-Hydroxybutanoyl-[acyl-carrier protein] <=> But-2-enoyl-[acyl-carrier protein]. (3R)-3-Hydroxybutanoyl-[acyl-carrier protein] <=> But-2-enoyl-[acyl-carrier protein] + H2O (R04428, EC 4.2.1.59). Catalysed by 3-hydroxyacyl-[acyl-carrier-protein] dehydratase: LPC_2836.
(4) But-2-enoyl-[acyl-carrier protein] <=> Butyryl-[acp]. Butyryl-[acp] + NAD+ <=> But-2-enoyl-[acyl-carrier protein] + NADH + H+ (R04429, EC 1.3.1.9). Catalysed by enoyl-[acyl-carrier protein] reductase I: fabI (LPC_1299). Alternatively: Butyryl-[acp] + NADP+ <=> But-2-enoyl-[acyl-carrier protein] + NADPH + H+ (R04430, EC 1.3.1.10). Catalysed by enoyl-[acyl-carrier protein] reductase I: fabI.
(5) Butyryl-[acp] + Malonyl-[acyl-carrier protein] <=> 3-Oxohexanoyl-[acp]. Butyryl-[acp] + Malonyl-[acyl-carrier protein] <=> 3-Oxohexanoyl-[acp] + CO2 + Acyl-carrier protein (R04952, EC 2.3.1.179, 2.3.1.41). Catalysed by 3-oxoacyl-[acyl-carrier-protein] synthase I: fabFn, fabFc; 3-oxoacyl-[acyl-carrier-protein] synthase II: fabF, LPC_1412.
(6) 3-Oxohexanoyl-[acp] <=> (3R)-3-Hydroxyhexanoyl-[acyl-carrier protein]. (3R)-3-Hydroxyhexanoyl-[acyl-carrier protein] + NADP+ <=> 3-Oxohexanoyl-[acp] + NADPH + H+ (R04953, EC 1.1.1.100). Catalysed by 3-oxoacyl-[acyl-carrier protein] reductase: LPC_0811, fabG.
(7) (3R)-3-Hydroxyhexanoyl-[acyl-carrier protein] <=> trans-Hex-2-enoyl-[acp]. (3R)-3-Hydroxyhexanoyl-[acyl-carrier protein] <=> trans-Hex-2-enoyl-[acp] + H2O (R04954, EC 4.2.1.59). Catalysed by 3-hydroxyacyl-[acyl-carrier-protein] dehydratase: LPC_2836.
(8) trans-Hex-2-enoyl-[acp] <=> Hexanoyl-[acp]. Hexanoyl-[acp] + NAD+ <=> trans-Hex-2-enoyl-[acp] + NADH + H+ (R04955, EC 1.3.1.9). Catalysed by enoyl-[acyl-carrier protein] reductase I: fabI. Alternatively: Hexanoyl-[acp] + NADP+ <=> trans-Hex-2-enoyl-[acp] + NADPH + H+ (R04956, EC 1.3.1.10). Catalysed by enoyl-[acyl-carrier protein] reductase I: fabI.
(9) Hexanoyl-[acp] + Malonyl-[acyl-carrier protein] <=> 3-Oxooctanoyl-[acp]. Hexanoyl-[acp] + Malonyl-[acyl-carrier protein] <=> 3-Oxooctanoyl-[acp] + CO2 + Acyl-carrier protein (R04957, EC 2.3.1.179, 2.3.1.41). Catalysed by 3-oxoacyl-[acyl-carrier-protein] synthase I: fabFn, fabFc; 3-oxoacyl-[acyl-carrier-protein] synthase II: fabF, LPC_1412.
(10) 3-Oxooctanoyl-[acp] <=> (3R)-3-Hydroxyoctanoyl-[acyl-carrier protein]. (3R)-3-Hydroxyoctanoyl-[acyl-carrier protein] + NADP+ <=> 3-Oxooctanoyl-[acp] + NADPH + H+ (R04536, EC 1.1.1.100). Catalysed by 3-oxoacyl-[acyl-carrier protein] reductase: LPC_0811, fabG.
(11) (3R)-3-Hydroxyoctanoyl-[acyl-carrier protein] <=> trans-Oct-2-enoyl-[acp]. (3R)-3-Hydroxyoctanoyl-[acyl-carrier protein] <=> trans-Oct-2-enoyl-[acp] + H2O (R04537, EC 4.2.1.59). Catalysed by 3-hydroxyacyl-[acyl-carrier-protein] dehydratase: LPC_2836.
(12) trans-Oct-2-enoyl-[acp] <=> Octanoyl-[acp]. Octanoyl-[acp] + NAD+ <=> trans-Oct-2-enoyl-[acp] + NADH + H+ (R04958, EC 1.3.1.9). Catalysed by enoyl-[acyl-carrier protein] reductase I: fabI. Alternatively: Octanoyl-[acp] + NADP+ <=> trans-Oct-2-enoyl-[acp] + NADPH + H+ (R04959, EC 1.3.1.10). Catalysed by enoyl-[acyl-carrier protein] reductase I: fabI.
(13) Octanoyl-[acp] + Malonyl-[acyl-carrier protein] <=> 3-Oxodecanoyl-[acp]. Octanoyl-[acp] + Malonyl-[acyl-carrier protein] <=> 3-Oxodecanoyl-[acp] + CO2 + Acyl-carrier protein (R04960, EC 2.3.1.179, 2.3.1.41). Catalysed by 3-oxoacyl-[acyl-carrier-protein] synthase I: fabFn, fabFc; 3-oxoacyl-[acyl-carrier-protein] synthase II: fabF, LPC_1412.
(14) 3-Oxodecanoyl-[acp] <=> (3R)-3-Hydroxydecanoyl-[acyl-carrier protein]. (3R)-3-Hydroxydecanoyl-[acyl-carrier protein] + NADP+ <=> 3-Oxodecanoyl-[acp] + NADPH (R04534, EC 1.1.1.100). Catalysed by 3-oxoacyl-[acyl-carrier protein] reductase: LPC_0811, fabG.
(15) (3R)-3-Hydroxydecanoyl-[acyl-carrier protein] <=> trans-Dec-2-enoyl-[acp]. (3R)-3-Hydroxydecanoyl-[acyl-carrier protein] <=> trans-Dec-2-enoyl-[acp] + H2O (R04535, EC 4.2.1.59). Catalysed by 3-hydroxyacyl-[acyl-carrier-protein] dehydratase: LPC_2836.
(16) trans-Dec-2-enoyl-[acp] <=> Decanoyl-[acp]. Decanoyl-[acp] + NAD+ <=> trans-Dec-2-enoyl-[acp] + NADH + H+ (R04961, EC 1.3.1.9). Catalysed by enoyl-[acyl-carrier protein] reductase I: fabI. Alternatively: Decanoyl-[acp] + NADP+ <=> trans-Dec-2-enoyl-[acp] + NADPH + H+ (R04962, EC 1.3.1.10). Catalysed by enoyl-[acyl-carrier protein] reductase I: fabI.
(17) Decanoyl-[acp] + Malonyl-[acyl-carrier protein] <=> 3-Oxododecanoyl-[acp]. Decanoyl-[acp] + Malonyl-[acyl-carrier protein] <=> 3-Oxododecanoyl-[acp] + CO2 + Acyl-carrier protein (R04963, EC 2.3.1.179, 2.3.1.41). Catalysed by 3-oxoacyl-[acyl-carrier-protein] synthase I: fabFn, fabFc; 3-oxoacyl-[acyl-carrier-protein] synthase II: fabF, LPC_1412.
(18) 3-Oxododecanoyl-[acp] <=> (3R)-3-Hydroxydodecanoyl-[acyl-carrier protein]. (3R)-3-Hydroxydodecanoyl-[acyl-carrier protein] + NADP+ <=> 3-Oxododecanoyl-[acp] + NADPH + H+ (R04964, EC 1.1.1.100). Catalysed by 3-oxoacyl-[acyl-carrier protein] reductase: LPC_0811, fabG.
(19) (3R)-3-Hydroxydodecanoyl-[acyl-carrier protein] <=> trans-Dodec-2-enoyl-[acp]. (3R)-3-Hydroxydodecanoyl-[acyl-carrier protein] <=> trans-Dodec-2-enoyl-[acp] + H2O (R04965, EC 4.2.1.59). Catalysed by 3-hydroxyacyl-[acyl-carrier-protein] dehydratase: LPC_2836.
(20) trans-Dodec-2-enoyl-[acp] <=> Dodecanoyl-[acyl-carrier protein]. Dodecanoyl-[acyl-carrier protein] + NAD+ <=> trans-Dodec-2-enoyl-[acp] + NADH + H+ (R04724, EC 1.3.1.9). Catalysed by enoyl-[acyl-carrier protein] reductase I: fabI. Alternatively: Dodecanoyl-[acyl-carrier protein] + NADP+ <=> trans-Dodec-2-enoyl-[acp] + NADPH + H+ (R04725, EC 1.3.1.10). Catalysed by enoyl-[acyl-carrier protein] reductase I: fabI.
(21) Dodecanoyl-[acyl-carrier protein] + Malonyl-[acyl-carrier protein] <=> 3-Oxotetradecanoyl-[acp]. Dodecanoyl-[acyl-carrier protein] + Malonyl-[acyl-carrier protein] <=> 3-Oxotetradecanoyl-[acp] + CO2 + Acyl-carrier protein (R04726, EC 2.3.1.179, 2.3.1.41). Catalysed by 3-oxoacyl-[acyl-carrier-protein] synthase I: fabFn, fabFc; 3-oxoacyl-[acyl-carrier-protein] synthase II: fabF, LPC_1412.
(22) 3-Oxotetradecanoyl-[acp] <=> (3R)-3-Hydroxytetradecanoyl-[acyl-carrier protein]. (3R)-3-Hydroxytetradecanoyl-[acyl-carrier protein] + NADP+ <=> 3-Oxotetradecanoyl-[acp] + NADPH + H+ (R04566, EC 1.1.1.100). Catalysed by 3-oxoacyl-[acyl-carrier protein] reductase: LPC_0811, fabG.
(23) (3R)-3-Hydroxytetradecanoyl-[acyl-carrier protein] <=> trans-Tetradec-2-enoyl-[acp]. (3R)-3-Hydroxytetradecanoyl-[acyl-carrier protein] <=> trans-Tetradec-2-enoyl-[acp] + H2O (R04568, EC 4.2.1.59). Catalysed by 3-hydroxyacyl-[acyl-carrier-protein] dehydratase: LPC_2836.
(24) trans-Tetradec-2-enoyl-[acp] <=> Tetradecanoyl-[acp]. Tetradecanoyl-[acp] + NAD+ <=> trans-Tetradec-2-enoyl-[acp] + NADH + H+ (R04966, EC 1.3.1.9). Catalysed by enoyl-[acyl-carrier protein] reductase I: fabI. Alternatively: Tetradecanoyl-[acp] + NADP+ <=> trans-Tetradec-2-enoyl-[acp] + NADPH + H+ (R04967, EC 1.3.1.10). Catalysed by enoyl-[acyl-carrier protein] reductase I: fabI.
(25) Tetradecanoyl-[acp] + Malonyl-[acyl-carrier protein] <=> 3-Oxohexadecanoyl-[acp]. Tetradecanoyl-[acp] + Malonyl-[acyl-carrier protein] <=> 3-Oxohexadecanoyl-[acp] + CO2 + Acyl-carrier protein (R04968, EC 2.3.1.179, 2.3.1.41). Catalysed by 3-oxoacyl-[acyl-carrier-protein] synthase I: fabFn, fabFc; 3-oxoacyl-[acyl-carrier-protein] synthase II: fabF, LPC_1412.
(26) 3-Oxohexadecanoyl-[acp] <=> (3R)-3-Hydroxypalmitoyl-[acyl-carrier protein]. (3R)-3-Hydroxypalmitoyl-[acyl-carrier protein] + NADP+ <=> 3-Oxohexadecanoyl-[acp] + NADPH + H+ (R04543, EC 1.1.1.100). Catalysed by 3-oxoacyl-[acyl-carrier protein] reductase: LPC_0811, fabG.
(27) (3R)-3-Hydroxypalmitoyl-[acyl-carrier protein] <=> trans-Hexadec-2-enoyl-[acp]. (3R)-3-Hydroxypalmitoyl-[acyl-carrier protein] <=> trans-Hexadec-2-enoyl-[acp] + H2O (R04544, EC 4.2.1.59). Catalysed by 3-hydroxyacyl-[acyl-carrier-protein] dehydratase: LPC_2836.
(28) trans-Hexadec-2-enoyl-[acp] <=> Hexadecanoyl-[acp]. Hexadecanoyl-[acp] + NAD+ <=> trans-Hexadec-2-enoyl-[acp] + NADH + H+ (R04969, EC 1.3.1.9). Catalysed by enoyl-[acyl-carrier protein] reductase I: fabI. Alternatively: Hexadecanoyl-[acp] + NADP+ <=> trans-Hexadec-2-enoyl-[acp] + NADPH + H+ (R04970, EC 1.3.1.10). Catalysed by enoyl-[acyl-carrier protein] reductase I: fabI.

beta-Oxidation (module M00087, complete in this genome)
(1) Palmitoyl-CoA <=> trans-Hexadec-2-enoyl-CoA. Palmitoyl-CoA + FAD <=> trans-Hexadec-2-enoyl-CoA + FADH2 (R01279, EC 1.3.99.-). Catalysed by acyl-CoA dehydrogenase: LPC_0372, yafH (LPC_1167).
(2) trans-Hexadec-2-enoyl-CoA <=> (S)-3-Hydroxyhexadecanoyl-CoA. (S)-3-Hydroxyhexadecanoyl-CoA <=> trans-Hexadec-2-enoyl-CoA + H2O (R04738, EC 4.2.1.17). Catalysed by 3-hydroxyacyl-CoA dehydrogenase / enoyl-CoA hydratase / 3-hydroxybutyryl-CoA epimerase: yfcX (LPC_1023).
(3) (S)-3-Hydroxyhexadecanoyl-CoA <=> 3-Oxopalmitoyl-CoA. (S)-3-Hydroxyhexadecanoyl-CoA + NAD+ <=> 3-Oxopalmitoyl-CoA + NADH + H+ (R04737, EC 1.1.1.35). Catalysed by 3-hydroxyacyl-CoA dehydrogenase / enoyl-CoA hydratase / 3-hydroxybutyryl-CoA epimerase: yfcX; 3-hydroxyacyl-CoA dehydrogenase: fadB (LPC_0768).
(4) 3-Oxopalmitoyl-CoA <=> Tetradecanoyl-CoA + Acetyl-CoA. Tetradecanoyl-CoA + Acetyl-CoA <=> CoA + 3-Oxopalmitoyl-CoA (R03991, EC 2.3.1.16). Catalysed by acetyl-CoA acyltransferase: fadA (LPC_0769).
(5) Tetradecanoyl-CoA <=> trans-Tetradec-2-enoyl-CoA. Tetradecanoyl-CoA + FAD <=> trans-Tetradec-2-enoyl-CoA + FADH2 (R03990, EC 1.3.99.-). Catalysed by acyl-CoA dehydrogenase: LPC_0372, yafH.
(6) trans-Tetradec-2-enoyl-CoA <=> (S)-3-Hydroxytetradecanoyl-CoA. (S)-3-Hydroxytetradecanoyl-CoA <=> trans-Tetradec-2-enoyl-CoA + H2O (R04740, EC 4.2.1.17). Catalysed by 3-hydroxyacyl-CoA dehydrogenase / enoyl-CoA hydratase / 3-hydroxybutyryl-CoA epimerase: yfcX.
(7) (S)-3-Hydroxytetradecanoyl-CoA <=> 3-Oxotetradecanoyl-CoA. (S)-3-Hydroxytetradecanoyl-CoA + NAD+ <=> 3-Oxotetradecanoyl-CoA + NADH (R04739, EC 1.1.1.35). Catalysed by 3-hydroxyacyl-CoA dehydrogenase / enoyl-CoA hydratase / 3-hydroxybutyryl-CoA epimerase: yfcX; 3-hydroxyacyl-CoA dehydrogenase: fadB.
(8) 3-Oxotetradecanoyl-CoA <=> Lauroyl-CoA + Acetyl-CoA. Lauroyl-CoA + Acetyl-CoA <=> CoA + 3-Oxotetradecanoyl-CoA (R03858, EC 2.3.1.16). Catalysed by acetyl-CoA acyltransferase: fadA.
(9) Lauroyl-CoA <=> 2-trans-Dodecenoyl-CoA. Lauroyl-CoA + FAD <=> 2-trans-Dodecenoyl-CoA + FADH2 (R03857, EC 1.3.99.-). Catalysed by acyl-CoA dehydrogenase: LPC_0372, yafH.
(10) 2-trans-Dodecenoyl-CoA <=> (S)-3-Hydroxydodecanoyl-CoA. (S)-3-Hydroxydodecanoyl-CoA <=> 2-trans-Dodecenoyl-CoA + H2O (R04170, EC 4.2.1.17). Catalysed by 3-hydroxyacyl-CoA dehydrogenase / enoyl-CoA hydratase / 3-hydroxybutyryl-CoA epimerase: yfcX.
(11) (S)-3-Hydroxydodecanoyl-CoA <=> 3-Oxododecanoyl-CoA. (S)-3-Hydroxydodecanoyl-CoA + NAD+ <=> 3-Oxododecanoyl-CoA + NADH + H+ (R04741, EC 1.1.1.35). Catalysed by 3-hydroxyacyl-CoA dehydrogenase / enoyl-CoA hydratase / 3-hydroxybutyryl-CoA epimerase: yfcX; 3-hydroxyacyl-CoA dehydrogenase: fadB.
(12) 3-Oxododecanoyl-CoA <=> Decanoyl-CoA + Acetyl-CoA. Decanoyl-CoA + Acetyl-CoA <=> CoA + 3-Oxododecanoyl-CoA (R04742, EC 2.3.1.16). Catalysed by acetyl-CoA acyltransferase: fadA.
(13) Decanoyl-CoA <=> trans-Dec-2-enoyl-CoA. Decanoyl-CoA + FAD <=> trans-Dec-2-enoyl-CoA + FADH2 (R04754, EC 1.3.99.-). Catalysed by acyl-CoA dehydrogenase: LPC_0372, yafH.
(14) trans-Dec-2-enoyl-CoA <=> (S)-Hydroxydecanoyl-CoA. (S)-Hydroxydecanoyl-CoA <=> trans-Dec-2-enoyl-CoA + H2O (R04744, EC 4.2.1.17). Catalysed by 3-hydroxyacyl-CoA dehydrogenase / enoyl-CoA hydratase / 3-hydroxybutyryl-CoA epimerase: yfcX.
(15) (S)-Hydroxydecanoyl-CoA <=> 3-Oxodecanoyl-CoA. (S)-Hydroxydecanoyl-CoA + NAD+ <=> 3-Oxodecanoyl-CoA + NADH + H+ (R04743, EC 1.1.1.35). Catalysed by 3-hydroxyacyl-CoA dehydrogenase: fadB.
(16) 3-Oxodecanoyl-CoA <=> Octanoyl-CoA + Acetyl-CoA. Octanoyl-CoA + Acetyl-CoA <=> CoA + 3-Oxodecanoyl-CoA (R03778, EC 2.3.1.16). Catalysed by acetyl-CoA acyltransferase: fadA.
(17) Octanoyl-CoA <=> trans-Oct-2-enoyl-CoA. Octanoyl-CoA + FAD <=> trans-Oct-2-enoyl-CoA + FADH2 (R03777, EC 1.3.99.-). Catalysed by acyl-CoA dehydrogenase: LPC_0372, yafH.
(18) trans-Oct-2-enoyl-CoA <=> (S)-3-Hydroxyoctanoyl-CoA. (S)-3-Hydroxyoctanoyl-CoA <=> trans-Oct-2-enoyl-CoA + H2O (R04746, EC 4.2.1.17). Catalysed by 3-hydroxyacyl-CoA dehydrogenase / enoyl-CoA hydratase / 3-hydroxybutyryl-CoA epimerase: yfcX.
(19) (S)-3-Hydroxyoctanoyl-CoA <=> 3-Oxooctanoyl-CoA. (S)-3-Hydroxyoctanoyl-CoA + NAD+ <=> 3-Oxooctanoyl-CoA + NADH + H+ (R04745, EC 1.1.1.35). Catalysed by 3-hydroxyacyl-CoA dehydrogenase / enoyl-CoA hydratase / 3-hydroxybutyryl-CoA epimerase: yfcX; 3-hydroxyacyl-CoA dehydrogenase: fadB.
(20) 3-Oxooctanoyl-CoA <=> Hexanoyl-CoA + Acetyl-CoA. Hexanoyl-CoA + Acetyl-CoA <=> CoA + 3-Oxooctanoyl-CoA (R04747, EC 2.3.1.16). Catalysed by acetyl-CoA acyltransferase: fadA.
(21) Hexanoyl-CoA <=> trans-Hex-2-enoyl-CoA. Hexanoyl-CoA + FAD <=> trans-Hex-2-enoyl-CoA + FADH2 (R04751, EC 1.3.99.-). Catalysed by acyl-CoA dehydrogenase: LPC_0372, yafH.
(22) trans-Hex-2-enoyl-CoA <=> (S)-Hydroxyhexanoyl-CoA. (S)-Hydroxyhexanoyl-CoA <=> trans-Hex-2-enoyl-CoA + H2O (R04749, EC 4.2.1.17). Catalysed by 3-hydroxyacyl-CoA dehydrogenase / enoyl-CoA hydratase / 3-hydroxybutyryl-CoA epimerase: yfcX.
(23) (S)-Hydroxyhexanoyl-CoA <=> 3-Oxohexanoyl-CoA. (S)-Hydroxyhexanoyl-CoA + NAD+ <=> 3-Oxohexanoyl-CoA + NADH + H+ (R04748, EC 1.1.1.35). Catalysed by 3-hydroxyacyl-CoA dehydrogenase / enoyl-CoA hydratase / 3-hydroxybutyryl-CoA epimerase: yfcX; 3-hydroxyacyl-CoA dehydrogenase: fadB.
(24) 3-Oxohexanoyl-CoA <=> Butanoyl-CoA + Acetyl-CoA. Acetyl-CoA + Butanoyl-CoA <=> CoA + 3-Oxohexanoyl-CoA (R01177, EC 2.3.1.16, 2.3.1.9). Catalysed by acetyl-CoA C-acetyltransferase: LPC_1024, atoB (LPC_1269); acetyl-CoA acyltransferase: fadA.
(25) Butanoyl-CoA <=> Crotonoyl-CoA. Butanoyl-CoA + FAD <=> FADH2 + Crotonoyl-CoA (R01175, EC 1.3.99.-). Catalysed by acyl-CoA dehydrogenase: LPC_0372, yafH.
(26) Crotonoyl-CoA <=> (S)-3-Hydroxybutanoyl-CoA. (S)-3-Hydroxybutanoyl-CoA <=> Crotonoyl-CoA + H2O (R03026, EC 4.2.1.150, 4.2.1.17). Catalysed by short-chain-enoyl-CoA hydratase: LPC_2424; 3-hydroxyacyl-CoA dehydrogenase / enoyl-CoA hydratase / 3-hydroxybutyryl-CoA epimerase: yfcX.
(27) (S)-3-Hydroxybutanoyl-CoA <=> Acetoacetyl-CoA. (S)-3-Hydroxybutanoyl-CoA + NAD+ <=> Acetoacetyl-CoA + NADH + H+ (R01975, EC 1.1.1.35). Catalysed by 3-hydroxyacyl-CoA dehydrogenase / enoyl-CoA hydratase / 3-hydroxybutyryl-CoA epimerase: yfcX; 3-hydroxyacyl-CoA dehydrogenase: fadB.
(28) Acetoacetyl-CoA <=> Acetyl-CoA. 2 Acetyl-CoA <=> CoA + Acetoacetyl-CoA (R00238, EC 2.3.1.16, 2.3.1.9). Catalysed by acetyl-CoA C-acetyltransferase: LPC_1024, atoB; acetyl-CoA acyltransferase: fadA.

Citrate cycle (TCA cycle, Krebs cycle) (module M00009, complete in this genome)
(1) Acetyl-CoA + Oxaloacetate <=> Citrate. Citrate + CoA <=> Acetyl-CoA + H2O + Oxaloacetate (R00351, EC 2.3.3.1, 2.3.3.5). Catalysed by citrate synthase: gltA (LPC_0831); 2-methylcitrate synthase: prpC (LPC_0951).
(2) Citrate <=> Isocitrate. Citrate <=> cis-Aconitate + H2O (R01325, EC 4.2.1.3). Catalysed by aconitate hydratase A / 2-methylisocitrate dehydratase: acnA (LPC_1121). Then: Isocitrate <=> cis-Aconitate + H2O (R01900, EC 4.2.1.3). Catalysed by aconitate hydratase A / 2-methylisocitrate dehydratase: acnA. Alternatively: Citrate <=> Isocitrate (R01324, EC 4.2.1.3). Catalysed by aconitate hydratase A / 2-methylisocitrate dehydratase: acnA.
(3) Isocitrate <=> 2-Oxoglutarate. Isocitrate + NADP+ <=> Oxalosuccinate + NADPH + H+ (R01899, EC 1.1.1.42). Catalysed by isocitrate dehydrogenase: icd (LPC_2479). Then: Oxalosuccinate <=> 2-Oxoglutarate + CO2 (R00268, EC 1.1.1.42). Catalysed by isocitrate dehydrogenase: icd. Alternatively: Isocitrate + NADP+ <=> 2-Oxoglutarate + CO2 + NADPH + H+ (R00267, EC 1.1.1.42). Catalysed by isocitrate dehydrogenase: icd.
(4) 2-Oxoglutarate + Enzyme N6-(lipoyl)lysine => [Dihydrolipoyllysine-residue succinyltransferase] S-succinyldihydrolipoyllysine. 2-Oxoglutarate + Thiamin diphosphate <=> 3-Carboxy-1-hydroxypropyl-ThPP + CO2 (R00621, EC 1.2.4.2). Catalysed by 2-oxoglutarate dehydrogenase E1 component: sucA (LPC_2770). Then: 3-Carboxy-1-hydroxypropyl-ThPP + Enzyme N6-(lipoyl)lysine <=> [Dihydrolipoyllysine-residue succinyltransferase] S-succinyldihydrolipoyllysine + Thiamin diphosphate (R03316, EC 1.2.4.2). Catalysed by 2-oxoglutarate dehydrogenase E1 component: sucA. Alternatively: 2-Oxoglutarate + Enzyme N6-(lipoyl)lysine <=> [Dihydrolipoyllysine-residue succinyltransferase] S-succinyldihydrolipoyllysine + CO2 (R01700, EC 1.2.4.2). Catalysed by 2-oxoglutarate dehydrogenase E1 component: sucA.
(5) [Dihydrolipoyllysine-residue succinyltransferase] S-succinyldihydrolipoyllysine => Succinyl-CoA + Enzyme N6-(dihydrolipoyl)lysine. Succinyl-CoA + Enzyme N6-(dihydrolipoyl)lysine <=> CoA + [Dihydrolipoyllysine-residue succinyltransferase] S-succinyldihydrolipoyllysine (R02570, EC 2.3.1.61). Catalysed by 2-oxoglutarate dehydrogenase E2 component (dihydrolipoamide succinyltransferase): sucB (LPC_2769).
(6) Enzyme N6-(dihydrolipoyl)lysine <=> Enzyme N6-(lipoyl)lysine. Enzyme N6-(dihydrolipoyl)lysine + NAD+ <=> Enzyme N6-(lipoyl)lysine + NADH + H+ (R07618, EC 1.8.1.4). Catalysed by dihydrolipoyl dehydrogenase: lpdA (LPC_0921).
- Alternative to steps 4-5: 2-Oxoglutarate <=> Succinyl-CoA. 2 Reduced ferredoxin + Succinyl-CoA + CO2 + 2 H+ <=> 2 Oxidized ferredoxin + 2-Oxoglutarate + CoA (R01197, EC 1.2.7.11, 1.2.7.3). Catalysed by 2-oxoglutarate/2-oxoacid ferredoxin oxidoreductase subunit alpha: korA (LPC_2342); 2-oxoglutarate/2-oxoacid ferredoxin oxidoreductase subunit beta: korB (LPC_2341).
(7) Succinyl-CoA <=> Succinate. ATP + Succinate + CoA <=> ADP + Orthophosphate + Succinyl-CoA (R00405, EC 6.2.1.5). Catalysed by succinyl-CoA synthetase alpha subunit: sucD (LPC_2767); succinyl-CoA synthetase beta subunit: sucC (LPC_2768).
(8) Succinate <=> Fumarate. Quinone + Succinate <=> Hydroquinone + Fumarate (R02164, EC 1.3.5.1). Catalysed by succinate dehydrogenase flavoprotein subunit: sdhA (LPC_2772); succinate dehydrogenase iron-sulfur subunit: sdhB (LPC_2771); succinate dehydrogenase cytochrome b subunit: sdhC (LPC_2774); succinate dehydrogenase membrane anchor subunit: sdhD (LPC_2773).
(9) Fumarate <=> (S)-Malate. (S)-Malate <=> Fumarate + H2O (R01082, EC 4.2.1.2). Catalysed by fumarate hydratase, class II: fumC (LPC_3244).
(10) (S)-Malate <=> Oxaloacetate. (S)-Malate + NAD+ <=> Oxaloacetate + NADH + H+ (R00342, EC 1.1.1.37). Catalysed by malate dehydrogenase: mdh (LPC_1821).

Histidine biosynthesis, PRPP => histidine (module M00026, complete in this genome)
(1) 5-Phospho-alpha-D-ribose 1-diphosphate <=> 1-(5-Phospho-D-ribosyl)-ATP. 1-(5-Phospho-D-ribosyl)-ATP + Diphosphate <=> ATP + 5-Phospho-alpha-D-ribose 1-diphosphate (R01071, EC 2.4.2.17). Catalysed by ATP phosphoribosyltransferase: hisG (LPC_0667).
(2) 1-(5-Phospho-D-ribosyl)-ATP <=> Phosphoribosyl-AMP. 1-(5-Phospho-D-ribosyl)-ATP + H2O <=> Phosphoribosyl-AMP + Diphosphate (R04035, EC 3.6.1.31). Catalysed by phosphoribosyl-AMP cyclohydrolase / phosphoribosyl-ATP pyrophosphohydrolase: hisI (LPC_0660).
(3) Phosphoribosyl-AMP <=> 5-(5-Phospho-D-ribosylaminoformimino)-1-(5-phosphoribosyl)-imidazole-4-carboxamide. Phosphoribosyl-AMP + H2O <=> 5-(5-Phospho-D-ribosylaminoformimino)-1-(5-phosphoribosyl)-imidazole-4-carboxamide (R04037, EC 3.5.4.19). Catalysed by phosphoribosyl-AMP cyclohydrolase / phosphoribosyl-ATP pyrophosphohydrolase: hisI.
(4) 5-(5-Phospho-D-ribosylaminoformimino)-1-(5-phosphoribosyl)-imidazole-4-carboxamide <=> N-(5'-Phospho-D-1'-ribulosylformimino)-5-amino-1-(5''-phospho-D-ribosyl)-4-imidazolecarboxamide (R04640, EC 5.3.1.16). Catalysed by phosphoribosylformimino-5-aminoimidazole carboxamide ribotide isomerase: hisA (LPC_0662).
(5) N-(5'-Phospho-D-1'-ribulosylformimino)-5-amino-1-(5''-phospho-D-ribosyl)-4-imidazolecarboxamide <=> D-erythro-1-(Imidazol-4-yl)glycerol 3-phosphate. N-(5'-Phospho-D-1'-ribulosylformimino)-5-amino-1-(5''-phospho-D-ribosyl)-4-imidazolecarboxamide + L-Glutamine <=> D-erythro-1-(Imidazol-4-yl)glycerol 3-phosphate + 1-(5'-Phosphoribosyl)-5-amino-4-imidazolecarboxamide + L-Glutamate (R04558, EC 4.3.2.10). Catalysed by imidazole glycerol-phosphate synthase subunit HisF: hisF (LPC_0661), hisF (LPC_2543); imidazole glycerol-phosphate synthase subunit HisH: hisH (LPC_0663), hisH (LPC_2542).
(6) D-erythro-1-(Imidazol-4-yl)glycerol 3-phosphate <=> 3-(Imidazol-4-yl)-2-oxopropyl phosphate. D-erythro-1-(Imidazol-4-yl)glycerol 3-phosphate <=> 3-(Imidazol-4-yl)-2-oxopropyl phosphate + H2O (R03457, EC 4.2.1.19). Catalysed by imidazoleglycerol-phosphate dehydratase / histidinol-phosphatase: hisB (LPC_0664).
(7) 3-(Imidazol-4-yl)-2-oxopropyl phosphate <=> L-Histidinol phosphate. L-Histidinol phosphate + 2-Oxoglutarate <=> 3-(Imidazol-4-yl)-2-oxopropyl phosphate + L-Glutamate (R03243, EC 2.6.1.9). Catalysed by histidinol-phosphate aminotransferase: hisC (LPC_0665), hisC (LPC_1481).
(8) L-Histidinol phosphate <=> L-Histidinol. L-Histidinol phosphate + H2O <=> L-Histidinol + Orthophosphate (R03013, EC 3.1.3.15). Catalysed by imidazoleglycerol-phosphate dehydratase / histidinol-phosphatase: hisB.
(9) L-Histidinol <=> L-Histidinal. L-Histidinol + NAD+ <=> L-Histidinal + NADH + H+ (R03012, EC 1.1.1.23). Catalysed by histidinol dehydrogenase: hisD (LPC_0666).
(10) L-Histidinal <=> L-Histidine. L-Histidinal + H2O + NAD+ <=> L-Histidine + NADH + H+ (R01163, EC 1.1.1.23). Catalysed by histidinol dehydrogenase: hisD.

Glycolysis (Embden-Meyerhof pathway), glucose => pyruvate (module M00001, complete in this genome)
(1) alpha-D-Glucose <=> alpha-D-Glucose 6-phosphate. ATP + alpha-D-Glucose <=> ADP + alpha-D-Glucose 6-phosphate (R01786, EC 2.7.1.2). Catalysed by glucokinase: glk (LPC_2924).
(2) alpha-D-Glucose 6-phosphate <=> D-Fructose 6-phosphate (R13199, EC 5.3.1.9). Catalysed by glucose-6-phosphate isomerase: pgi (LPC_2533).
(3) D-Fructose 6-phosphate <=> D-Fructose 1,6-bisphosphate. ATP + D-Fructose 6-phosphate <=> ADP + D-Fructose 1,6-bisphosphate (R00756, EC 2.7.1.11). Catalysed by ATP-dependent phosphofructokinase / diphosphate-dependent phosphofructokinase: pfp (LPC_1367).
(4) D-Fructose 1,6-bisphosphate <=> Glycerone phosphate + D-Glyceraldehyde 3-phosphate (R01068, EC 4.1.2.13). Catalysed by fructose-bisphosphate aldolase, class I: alf1 (LPC_2874).
(5) Glycerone phosphate <=> D-Glyceraldehyde 3-phosphate. D-Glyceraldehyde 3-phosphate <=> Glycerone phosphate (R01015, EC 5.3.1.1). Catalysed by triosephosphate isomerase (TIM): tpiA (LPC_3078).
(6) D-Glyceraldehyde 3-phosphate <=> 3-Phospho-D-glyceroyl phosphate. D-Glyceraldehyde 3-phosphate + Orthophosphate + NAD+ <=> 3-Phospho-D-glyceroyl phosphate + NADH + H+ (R01061, EC 1.2.1.12). Catalysed by glyceraldehyde 3-phosphate dehydrogenase (phosphorylating): gap (LPC_0159).
(7) 3-Phospho-D-glyceroyl phosphate <=> 3-Phospho-D-glycerate. ATP + 3-Phospho-D-glycerate <=> ADP + 3-Phospho-D-glyceroyl phosphate (R01512, EC 2.7.2.3). Catalysed by phosphoglycerate kinase: pgk (LPC_0158).
(8) 3-Phospho-D-glycerate <=> 2-Phospho-D-glycerate. 2-Phospho-D-glycerate <=> 3-Phospho-D-glycerate (R01518, EC 5.4.2.12). Catalysed by 2,3-bisphosphoglycerate-independent phosphoglycerate mutase: gpmI (LPC_2845).
(9) 2-Phospho-D-glycerate <=> Phosphoenolpyruvate. 2-Phospho-D-glycerate <=> Phosphoenolpyruvate + H2O (R00658, EC 4.2.1.11). Catalysed by enolase 1/2/3: eno (LPC_1523).
(10) Phosphoenolpyruvate <=> Pyruvate. ATP + Pyruvate <=> ADP + Phosphoenolpyruvate (R00200, EC 2.7.1.40). Catalysed by pyruvate kinase: pykA (LPC_0157).

Lysine biosynthesis, succinyl-DAP pathway, aspartate => lysine (module M00016, complete in this genome)
(1) L-Aspartate <=> 4-Phospho-L-aspartate. ATP + L-Aspartate <=> ADP + 4-Phospho-L-aspartate (R00480, EC 2.7.2.4). Catalysed by bifunctional diaminopimelate decarboxylase / aspartate kinase: LPC_1255.
(2) 4-Phospho-L-aspartate <=> L-Aspartate 4-semialdehyde. L-Aspartate 4-semialdehyde + Orthophosphate + NADP+ <=> 4-Phospho-L-aspartate + NADPH + H+ (R02291, EC 1.2.1.11). Catalysed by aspartate-semialdehyde dehydrogenase: asd (LPC_1767).
(3) L-Aspartate 4-semialdehyde <=> (2S,4S)-4-Hydroxy-2,3,4,5-tetrahydrodipicolinate. L-Aspartate 4-semialdehyde + Pyruvate <=> (2S,4S)-4-Hydroxy-2,3,4,5-tetrahydrodipicolinate + H2O (R10147, EC 4.3.3.7). Catalysed by 4-hydroxy-tetrahydrodipicolinate synthase: LPC_1780.
(4) (2S,4S)-4-Hydroxy-2,3,4,5-tetrahydrodipicolinate <=> 2,3,4,5-Tetrahydrodipicolinate. 2,3,4,5-Tetrahydrodipicolinate + NAD+ + H2O <=> (2S,4S)-4-Hydroxy-2,3,4,5-tetrahydrodipicolinate + NADH + H+ (R04198, EC 1.17.1.8). Catalysed by 4-hydroxy-tetrahydrodipicolinate reductase: dapB (LPC_0152). Alternatively: 2,3,4,5-Tetrahydrodipicolinate + NADP+ + H2O <=> (2S,4S)-4-Hydroxy-2,3,4,5-tetrahydrodipicolinate + NADPH + H+ (R04199, EC 1.17.1.8). Catalysed by 4-hydroxy-tetrahydrodipicolinate reductase: dapB.
(5) 2,3,4,5-Tetrahydrodipicolinate <=> N-Succinyl-2-L-amino-6-oxoheptanedioate. Succinyl-CoA + 2,3,4,5-Tetrahydrodipicolinate + H2O <=> CoA + N-Succinyl-2-L-amino-6-oxoheptanedioate (R04365, EC 2.3.1.117). Catalysed by 2,3,4,5-tetrahydropyridine-2,6-dicarboxylate N-succinyltransferase: dapD (LPC_2405).
(6) N-Succinyl-2-L-amino-6-oxoheptanedioate <=> N-Succinyl-LL-2,6-diaminoheptanedioate. N-Succinyl-LL-2,6-diaminoheptanedioate + 2-Oxoglutarate <=> N-Succinyl-2-L-amino-6-oxoheptanedioate + L-Glutamate (R04475, EC 2.6.1.17). Catalysed by acetylornithine/N-succinyldiaminopimelate aminotransferase: argD (LPC_3283).
(7) N-Succinyl-LL-2,6-diaminoheptanedioate <=> LL-2,6-Diaminoheptanedioate. N-Succinyl-LL-2,6-diaminoheptanedioate + H2O <=> Succinate + LL-2,6-Diaminoheptanedioate (R02734, EC 3.5.1.18). Catalysed by succinyl-diaminopimelate desuccinylase: dapE (LPC_2406).
(8) LL-2,6-Diaminoheptanedioate <=> meso-2,6-Diaminoheptanedioate (R02735, EC 5.1.1.7). Catalysed by diaminopimelate epimerase: dapF (LPC_2978).
(9) meso-2,6-Diaminoheptanedioate <=> L-Lysine. meso-2,6-Diaminoheptanedioate <=> L-Lysine + CO2 (R00451, EC 4.1.1.20). Catalysed by bifunctional diaminopimelate decarboxylase / aspartate kinase: LPC_1255.

Heme biosynthesis, plants and bacteria, glutamate => heme (module M00121, complete in this genome)
(1) L-Glutamate <=> L-Glutamyl-tRNA(Glu). tRNA(Glu) + L-Glutamate + ATP <=> L-Glutamyl-tRNA(Glu) + Diphosphate + AMP (R05578, EC 6.1.1.17). Catalysed by glutamyl-tRNA synthetase: gltX (LPC_1365).
(2) L-Glutamyl-tRNA(Glu) <=> (S)-4-Amino-5-oxopentanoate. L-Glutamyl-tRNA(Glu) + NADPH + H+ <=> (S)-4-Amino-5-oxopentanoate + tRNA(Glu) + NADP+ (R04109, EC 1.2.1.70). Catalysed by glutamyl-tRNA reductase: hemA (LPC_1803).
(3) (S)-4-Amino-5-oxopentanoate <=> 5-Aminolevulinate. 5-Aminolevulinate <=> (S)-4-Amino-5-oxopentanoate (R02272, EC 5.4.3.8). Catalysed by glutamate-1-semialdehyde 2,1-aminomutase: hemL (LPC_0955).
(4) 5-Aminolevulinate <=> Porphobilinogen. 2 5-Aminolevulinate <=> Porphobilinogen + 2 H2O (R00036, EC 4.2.1.24). Catalysed by porphobilinogen synthase: hemB (LPC_1252).
(5) Porphobilinogen <=> Hydroxymethylbilane. 4 Porphobilinogen + H2O <=> Hydroxymethylbilane + 4 Ammonia (R00084, EC 2.5.1.61). Catalysed by hydroxymethylbilane synthase: hemC (LPC_0395).
(6) Hydroxymethylbilane <=> Uroporphyrinogen III. Hydroxymethylbilane <=> Uroporphyrinogen III + H2O (R03165, EC 4.2.1.75). Catalysed by uroporphyrinogen-III synthase: hemD (LPC_0394).
(7) Uroporphyrinogen III <=> Coproporphyrinogen III. Uroporphyrinogen III <=> Coproporphyrinogen III + 4 CO2 (R03197, EC 4.1.1.37). Catalysed by uroporphyrinogen decarboxylase: hemE (LPC_1512).
(8) Coproporphyrinogen III <=> Protoporphyrinogen IX. Coproporphyrinogen III + Oxygen <=> Protoporphyrinogen IX + 2 CO2 + 2 H2O (R03220, EC 1.3.3.3). Catalysed by coproporphyrinogen III oxidase: hemF (LPC_0684).
(9) Protoporphyrinogen IX <=> Protoporphyrin. Protoporphyrinogen IX + 3 Acceptor <=> Protoporphyrin + 3 Reduced acceptor (R12605, EC 1.3.99.-). Catalysed by protoporphyrinogen IX oxidase: LPC_0957.
(10) Protoporphyrin <=> Heme. Protoporphyrin + Fe2+ <=> Heme + 2 H+ (R00310, EC 4.98.1.1). Catalysed by protoporphyrin/coproporphyrin ferrochelatase: hemH (LPC_2918).

Pimeloyl-ACP biosynthesis, BioC-BioH pathway, malonyl-ACP => pimeloyl-ACP (module M00572, complete in this genome)
(1) Malonyl-[acyl-carrier protein] <=> Malonyl-[acp] methyl ester. S-Adenosyl-L-methionine + Malonyl-[acyl-carrier protein] <=> S-Adenosyl-L-homocysteine + Malonyl-[acp] methyl ester (R09543, EC 2.1.1.197). Catalysed by malonyl-CoA O-methyltransferase: bioC (LPC_1798).
(2) Malonyl-[acp] methyl ester <=> 3-Ketoglutaryl-[acp] methyl ester. Malonyl-[acp] methyl ester + Malonyl-[acyl-carrier protein] <=> 3-Ketoglutaryl-[acp] methyl ester + CO2 + Acyl-carrier protein (R10115, EC 2.3.1.179, 2.3.1.41). Catalysed by 3-oxoacyl-[acyl-carrier-protein] synthase I: fabFn, fabFc; 3-oxoacyl-[acyl-carrier-protein] synthase II: fabF, LPC_1412.
(3) 3-Ketoglutaryl-[acp] methyl ester <=> 3-Hydroxyglutaryl-[acp] methyl ester. 3-Ketoglutaryl-[acp] methyl ester + NADPH + H+ <=> 3-Hydroxyglutaryl-[acp] methyl ester + NADP+ (R10116, EC 1.1.1.100). Catalysed by 3-oxoacyl-[acyl-carrier protein] reductase: LPC_0811, fabG.
(4) 3-Hydroxyglutaryl-[acp] methyl ester <=> Enoylglutaryl-[acp] methyl ester. 3-Hydroxyglutaryl-[acp] methyl ester <=> Enoylglutaryl-[acp] methyl ester + H2O (R10117, EC 4.2.1.59). Catalysed by 3-hydroxyacyl-[acyl-carrier-protein] dehydratase: LPC_2836.
(5) Enoylglutaryl-[acp] methyl ester <=> Glutaryl-[acp] methyl ester. Enoylglutaryl-[acp] methyl ester + NADPH + H+ <=> Glutaryl-[acp] methyl ester + NADP+ (R10118, EC 1.3.1.10). Catalysed by enoyl-[acyl-carrier protein] reductase I: fabI.
